AGORA2 Escherichia coli 2720900: Vitamin B12 metabolism
Organism: Escherichia coli 2720900
20 reactions and 13 genes.

1. adenosylcobinamide-phosphate synthase (ADCPS1), EC 6.3.1.10
   adenosyl-cobyric acid + 1-Aminopropan-2-ol + ATP -> Adenosyl cobinamide + ADP + proton + hydrogenphosphate  (cytosol)
   Genes: 1116120.3.1449.peg

2. Adenosyl cobinamide kinase (ADOCBIK), EC 2.7.1.156
   Adenosyl cobinamide + ATP -> Adenosyl cobinamide phosphate + ADP + proton  (cytosol)
   Genes: EC2720900_RS13760 or (EC2720900_RS23930 or WP_001759715.1)

3. Adenosyl cobinamide phosphate guanyltransferase (ACBIPGT), EC 2.7.1.156
   Adenosyl cobinamide phosphate + GTP + proton -> Adenosine-GDP-cobinamide + Diphosphate  (cytosol)
   Genes: 1116120.3.2457_35.peg

4. Adenosylcobalamin 5-phosphate synthase (ADOCBLS), EC 3.1.3.73
   Adenosine-GDP-cobinamide + N1-(alpha-D-ribosyl)-5,6-dimethylbenzimidazole -> Adenosylcobalamin + GMP + proton  (cytosol)
   Genes: 1116120.3.2456_37.peg

5. cob(I)alamin adenosyltransferase (CBLAT), EC 2.5.1.17
   ATP + Cob(I)alamin + proton <-> Adenosylcobalamin + triphosphate(5-)  (cytosol)

6. Cobinamide adenyltransferase (CBIAT), EC 2.5.1.17
   ATP + Cobinamide + proton <-> Adenosyl cobinamide + triphosphate(5-)  (cytosol)
   Genes: EC2720900_RS17400

7. Adenosyl cobinamide kinase (GTP) (ADOCBIK2), EC 2.7.1.156
   Adenosyl cobinamide + GTP -> Adenosyl cobinamide phosphate + GDP + proton  (cytosol)
   Genes: EC2720900_RS13760 or (EC2720900_RS23930 or WP_001759715.1)

8. adenosylcobinamide-phosphate synthase (ADCPS2), EC 6.3.1.10
   adenosyl-cobyric acid + D-1-Aminopropan-2-ol O-phosphate + ATP -> Adenosyl cobinamide phosphate + ADP + proton + hydrogenphosphate  (cytosol)
   Genes: 1116120.3.1449.peg

9. precorrin-4 C11-methyltransferase (CPC4MT), EC 2.1.1.133
   S-Adenosyl-L-methionine + cobalt-precorrin 4 -> S-Adenosyl-L-homocysteine + cobalt-precorrin 5 + proton  (cytosol)

10. S adenosyl L methionine precorrin 1 C methyltransferase (P1CM)
   S-Adenosyl-L-methionine + Precorrin 1 <-> S-Adenosyl-L-homocysteine + dihydrosirohydrochlorin  (cytosol)
   Genes: EC2720900_RS06755

11. S adenosyl L methionine uroporphyrinogen III C methyltransferase (UPP3MT3)
   S-Adenosyl-L-methionine + Uroporphyrinogen III <-> S-Adenosyl-L-homocysteine + proton + Precorrin 1  (cytosol)
   Genes: EC2720900_RS06755

12. sirohydrochlorin dehydrogenase (NAD) (SHCHD2), EC 1.3.1.76, 2.1.1.107
   dihydrosirohydrochlorin + Nicotinamide adenine dinucleotide -> proton + Nicotinamide adenine dinucleotide - reduced + sirohydrochlorin  (cytosol)
   Genes: 1116120.3.3947_1_2.peg or 1116120.3.3947_1_2.peg

13. sirohydrochlorin ferrochelatase (SHCHF), EC 2.1.1.107, 1.3.1.76, 4.99.1.4
   Fe2+ + sirohydrochlorin -> 3 proton + Siroheme  (cytosol)
   Genes: EC2720900_RS06755

14. precorrin-5 C1-methyltransferase (CPC5MT), EC 2.1.1.-
   S-Adenosyl-L-methionine + cobalt-precorrin 5 + Water -> Acetaldehyde + S-Adenosyl-L-homocysteine + cobalt-precorrin 6 + proton  (cytosol)

15. Oxygen Independent coproporphyrinogen-III oxidase (CPPPGO2), EC 1.3.99.22
   2 S-Adenosyl-L-methionine + Coproporphyrinogen III -> 2 Carbon dioxide + 2 5-Deoxyadenosine + 2 L-methionine + Protoporphyrinogen IX  (cytosol)
   Genes: EC2720900_RS03970

16. protoporphyrinogen oxidase (anaerobic) (PPPGO3), EC 1.3.3.4
   3 Fumarate + Protoporphyrinogen IX -> Protoporphyrin + 3 Succinate  (cytosol)
   Genes: EC2720900_RS04055

17. cob(II)yrinic acid a,c-diamide reductase (CYRDAR), EC 1.16.8.1
   2 Cob(II)yrinate a,c diamide + Nicotinamide adenine dinucleotide - reduced -> 2 Cob(I)yrinate a,c diamide + proton + Nicotinamide adenine dinucleotide  (cytosol)

18. cob(I)yrinic acid a,c-diamide adenosyltransferase (CYRDAAT), EC 2.5.1.17
   ATP + Cob(I)yrinate a,c diamide + proton -> Adenosyl cobyrinate diamide + triphosphate(5-)  (cytosol)
   Genes: 1116120.3.1647_29.peg

19. L threonine kinase (LTHRK), EC 2.7.1.177
   ATP + L-threonine -> ADP + proton + L-Threonine O-3-phosphate  (cytosol)

20. alpha-ribazole 5-phosphate phosphatase (RZ5PP), EC 3.1.3.-
   N1-(5-Phospho-alpha-D-ribosyl)-5,6-dimethylbenzimidazole + Water -> hydrogenphosphate + N1-(alpha-D-ribosyl)-5,6-dimethylbenzimidazole  (cytosol)
   Genes: EC2720900_RS20840